Lachnobacterium_bovis_C6A12_[LacbovC6A12_FD]-draft (thh32/MiMiC2): TYR-DEG-4HPAC
Organism: Lachnobacterium bovis C6A12
4 reactions and 1 gene.

1. Tyramine:oxygen oxidoreductase(deaminating)(flavin-containing), EC 1.4.3.21
   H2O + O2 + Tyramine => NH3 + H2O2 + 4-Hydroxyphenylacetaldehyde  (cytosol)
   Genes: scaffold00004_132191_133438

2. Aminoacetone:oxygen oxidoreductase(deaminating)(flavin-containing), EC 1.4.3.21
   H2O + O2 + Aminoacetone => NH3 + H2O2 + 2-Oxopropanal  (cytosol)
   Genes: scaffold00004_132191_133438

3. Phenethylamine:oxygen oxidoreductase (deaminating), EC 1.4.3.21
   H2O + O2 + Phenethylamine => NH3 + H2O2 + alpha-Tolualdehyde  (cytosol)
   Genes: scaffold00004_132191_133438

4. 4-(2-Aminoethyl)-1,2-benzenediol:oxygen oxidoreductase(deaminating)(flavin-containing), EC 1.4.3.21
   H2O + O2 + Dopamine => NH3 + H2O2 + Protocatechuatealdehyde  (cytosol)
   Genes: scaffold00004_132191_133438